# Cardiolipin Biosynthesis CL(10:0/11:0/25:0/a-25:0) (SMP0176144, PW177836)

Organism: Homo sapiens
Category: Metabolic

## Description
Cardiolipin (CL) is an important component of the inner mitochondrial membrane where it constitutes about 20% of the total lipid composition. It is essential for the optimal function of numerous enzymes that are involved in mitochondrial energy metabolism (Wikipedia). Cardiolipin biosynthesis occurs mainly in the mitochondria, but there also exists an alternative synthesis route for CDP-diacylglycerol that takes place in the endoplasmic reticulum. This second route may supplement this pathway. All membrane-localized enzymes are coloured dark green in the image. First, dihydroxyacetone phosphate (or glycerone phosphate) from glycolysis is used by the cytosolic enzyme glycerol-3-phosphate dehydrogenase [NAD(+)] to synthesize sn-glycerol 3-phosphate. Second, the mitochondrial outer membrane enzyme glycerol-3-phosphate acyltransferase esterifies an acyl-group to the sn-1 position of sn-glycerol 3-phosphate to form 1-acyl-sn-glycerol 3-phosphate (lysophosphatidic acid or LPA). Third, the enzyme 1-acyl-sn-glycerol-3-phosphate acyltransferase converts LPA into phosphatidic acid (PA or 1,2-diacyl-sn-glycerol 3-phosphate) by esterifying an acyl-group to the sn-2 position of the glycerol backbone. PA is then transferred to the inner mitochondrial membrane to continue cardiolipin synthesis. Fourth, magnesium-dependent phosphatidate cytidylyltransferase catalyzes the conversion of PA into CDP-diacylglycerol. Fifth, CDP-diacylglycerol--glycerol-3-phosphate 3-phosphatidyltransferase synthesizes phosphatidylglycerophosphate (PGP). Sixth, phosphatidylglycerophosphatase and protein-tyrosine phosphatase dephosphorylates PGP to form phosphatidylglycerol (PG). Last, cardiolipin synthase catalyzes the synthesis of cardiolipin by transferring a phosphatidyl group from a second CDP-diacylglycerol to PG. It requires a divalent metal cation cofactor.

## References
PMID 16678169, PMID 21173190, PMID 22409430, PMID 18238778, PMID 24549054, PMID 7772607, PMID 14702039, PMID 17974005